Methane metabolism in Staphylococcus aureus subsp. aureus 11819-97
Subsystem of 1123523.3 (emmamglass/PATHGENN), a genome-scale metabolic model of Staphylococcus aureus subsp. aureus 11819-97. It holds 11 reactions and 11 genes.
The model file names no subsystems; reactions are grouped by the subsystem or pathway that their identifiers have in BiGG, VMH, KEGG or MetaCyc, so a group may be only a fragment of its pathway.
Gene identifiers with a prefix, such as mhi:Mhar_0798, appear to be sequence matches in KEGG and can belong to other species.

1. rxn07849 (rxn07849_c), EC 1.2.99.5
   Formylmethanofuran + H2O <=> Methanofuran + Formate  (cytosol)
   Genes: mhi:Mhar_0798

2. S-FORMYLGLUTATHIONE-HYDROLASE-RXN (rxn38706_c), EC 3.1.2.12
   S-Formylglutathione + H2O <=> GSH + Formate + H+  (cytosol)
   Genes: elo:EC042_0392

3. Methylamine:L-glutamate N-methyltransferase (rxn01160_c), EC 2.1.1.21
   Methanamine + L-Glutamate <=> N-Methyl-L-glutamate + NH3  (cytosol)
   Genes: gah:GAH_01669

4. Fructose-Bisphosphate Aldolase, Putative (rxn31335_c), EC 4.1.2.13
   Glycerone-phosphate + Glyceraldehyde3-phosphate <=> D-fructose-1,6-bisphosphate  (cytosol)
   Genes: sau:SA2399 or sau:SA1927

5. Phosphofructokinase (rxn34257_c), EC 2.7.1.11
   D-fructose-6-phosphate + ATP <=> D-fructose-1,6-bisphosphate + ADP + H+  (cytosol)
   Genes: sah:SaurJH1_1789

6. Fructose-1,6-Bisphosphatase, Putative / D-Fructose-1,6-Bisphosphate 1-Phosphohydrolase, Putative / Fbpase, Putative (rxn31218_c), EC 3.1.3.11
   H2O + D-fructose-1,6-bisphosphate <=> Phosphate + D-fructose-6-phosphate  (cytosol)
   Genes: sac:SACOL2527

7. D-Arabino-Hex-3-Ulose-6-Phosphate Isomerase (rxn03644_c), EC 5.3.1.27
   D-arabino-6-Phospho-hex-3-ulose <=> D-fructose-6-phosphate  (cytosol)
   Genes: sam:MW0526

8. (2S)-Lactyl-2-Diphospho-5'-Guanosine:7,8-Didemethyl-8-Hydroxy-5-Deazariboflavin Lactylphosphotransferase (rxn16235_c), EC 2.7.8.28
   7,8-didemethyl-8-hydroxy-5-deazariboflavin + lactyl-(2)-diphospho-(5')-guanosine => 10-[(2S,3S,4R)-5-{[(1S)-1-carboxylatoethyl phosphonato]oxy}-2,3,4-trihydroxypentyl]-8-hydroxy- 2,4-dioxo-2H,3H,4H,10H-pyrimido[4,5-b]quinolin-3-ide + H+ + GMP  (cytosol)
   Genes: msi:Msm_0974

9. L-glutamate:coenzyme F420-0 ligase (GDP-forming) (rxn16236_c), EC 6.3.2.31
   L-Glutamate + GTP + 10-[(2S,3S,4R)-5-{[(1S)-1-carboxylatoethyl phosphonato]oxy}-2,3,4-trihydroxypentyl]-8-hydroxy- 2,4-dioxo-2H,3H,4H,10H-pyrimido[4,5-b]quinolin-3-ide => Coenzyme F420-1 + Phosphate + GDP + H+  (cytosol)
   Genes: sauo:BV401_19200

10. L-glutamate:coenzyme F420-1 ligase (GDP-forming) (rxn16237_c), EC 6.3.2.34
   Coenzyme F420-1 + L-Glutamate + GTP => Coenzyme F420 + Phosphate + GDP + H+  (cytosol)
   Genes: sauo:BV401_19200

11. 5,10-methylenetetrahydromethanopterin:glycine hydroxymethyltransferase (rxn15964_c), EC 2.1.2.-, 2.1.2.1
   H4MPT + L-Serine <=> 5,10-Methylenetetrahydromethanopterin + H2O + Glycine  (cytosol)
   Genes: sau:SA1915

Genes: mhi:Mhar_0798, sah:SaurJH1_1789, elo:EC042_0392, gah:GAH_01669, sac:SACOL2527, sau:SA2399, sau:SA1927, msi:Msm_0974, sam:MW0526, sau:SA1915, sauo:BV401_19200